One subsystem of Psychrobacter_sp_S7_bc06_testmultiplegenomes (TheMEMOLab/SalmonMicrobialGenomeAtlas_SMGA), a genome-scale metabolic model of an organism or community that the file does not name: 3 reactions and 4 genes.
The model file names no subsystems; reactions are grouped by the subsystem or pathway that their identifiers have in BiGG, VMH, KEGG or MetaCyc, so a group may be only a fragment of its pathway.

1. S 3 hydroxy 3 methylglutaryl CoA acetoacetate lyase acetyl CoA forming, EC 4.1.3.4
   Hydroxymethylglutaryl CoA <=> Acetyl-CoA + Acetoacetate  (cytosol)
   Genes: Psychrobacter_sp._S7_bc06__testmultiplegenomes.RAST.CDS.376

2. succinyl CoA acetoacetate CoA transferase, EC 2.8.3.5
   Succinyl-CoA + Acetoacetate <=> Acetoacetyl-CoA + Succinate  (cytosol)
   Genes: Psychrobacter_sp._S7_bc06__testmultiplegenomes.RAST.CDS.903 or Psychrobacter_sp._S7_bc06__testmultiplegenomes.RAST.CDS.902

3. 3 Hydroxybutanoate NAD plus oxidoreductase, EC 1.1.1.30
   NAD+ + (R)-3-Hydroxybutanoate <=> H+ + NADH + Acetoacetate  (cytosol)
   Genes: Psychrobacter_sp._S7_bc06__testmultiplegenomes.RAST.CDS.904

Genes: Psychrobacter_sp._S7_bc06__testmultiplegenomes.RAST.CDS.903, Psychrobacter_sp._S7_bc06__testmultiplegenomes.RAST.CDS.902, Psychrobacter_sp._S7_bc06__testmultiplegenomes.RAST.CDS.376, Psychrobacter_sp._S7_bc06__testmultiplegenomes.RAST.CDS.904

Subsystem: Synthesis and degradation of ketone bodies